Aminoacyl-tRNA biosynthesis - Nocardioides sp. WV_118_6
KEGG pathway nocw00970
Organism: Nocardioides sp. WV_118_6 (Prokaryotes > Bacteria > Actinomycetota > Nocardioides)
Derived from the reference map by orthology, which does not show that the pathway is active here.
Only part of this genome's gene assignments is listed here.
Class: Genetic Information Processing > Translation

[Reactions]
  L-Tyrosine => L-Tyrosyl-tRNA(Tyr). ATP + L-Tyrosine + tRNA(Tyr) <=> AMP + Diphosphate + L-Tyrosyl-tRNA(Tyr) (R02918, EC 6.1.1.1). Catalysed by tyrosyl-tRNA synthetase: tyrS (ABFU82_10015).
  L-Alanine => L-Alanyl-tRNA. ATP + L-Alanine + tRNA(Ala) <=> AMP + Diphosphate + L-Alanyl-tRNA (R03038, EC 6.1.1.7). Catalysed by alanyl-tRNA synthetase: alaS (ABFU82_07830).
  L-Arginine => L-Arginyl-tRNA(Arg). ATP + L-Arginine + tRNA(Arg) <=> AMP + Diphosphate + L-Arginyl-tRNA(Arg) (R03646, EC 6.1.1.19). Catalysed by arginyl-tRNA synthetase: argS (ABFU82_03470).
  L-Asparaginyl-tRNA(Asn) => L-Aspartyl-tRNA(Asn). L-Asparaginyl-tRNA(Asn) + L-Glutamate + Orthophosphate + ADP <=> L-Aspartyl-tRNA(Asn) + L-Glutamine + ATP + H2O (R04212, EC 6.3.5.6). Catalysed by aspartyl-tRNA(Asn)/glutamyl-tRNA(Gln) amidotransferase subunit B: gatB (ABFU82_12220); aspartyl-tRNA(Asn)/glutamyl-tRNA(Gln) amidotransferase subunit C: gatC (ABFU82_12230).
  L-Cysteine => L-Cysteinyl-tRNA(Cys). ATP + L-Cysteine + tRNA(Cys) <=> AMP + Diphosphate + L-Cysteinyl-tRNA(Cys) (R03650, EC 6.1.1.16). Catalysed by cysteinyl-tRNA synthetase: cysS (ABFU82_14680).
  Glutaminyl-tRNA => L-Glutamyl-tRNA(Gln). Glutaminyl-tRNA + L-Glutamate + Orthophosphate + ADP <=> L-Glutamyl-tRNA(Gln) + L-Glutamine + ATP + H2O (R03905, EC 6.3.5.7). Catalysed by aspartyl-tRNA(Asn)/glutamyl-tRNA(Gln) amidotransferase subunit B: gatB; aspartyl-tRNA(Asn)/glutamyl-tRNA(Gln) amidotransferase subunit C: gatC.
  L-Histidine => L-Histidyl-tRNA(His). ATP + L-Histidine + tRNA(His) <=> AMP + Diphosphate + L-Histidyl-tRNA(His) (R03655, EC 6.1.1.21). Catalysed by histidyl-tRNA synthetase: hisS (ABFU82_07880).
  L-Isoleucine => L-Isoleucyl-tRNA(Ile). ATP + L-Isoleucine + tRNA(Ile) <=> AMP + Diphosphate + L-Isoleucyl-tRNA(Ile) (R03656, EC 6.1.1.5). Catalysed by isoleucyl-tRNA synthetase: ileS (ABFU82_02180).
  L-Leucine => L-Leucyl-tRNA. ATP + L-Leucine + tRNA(Leu) <=> AMP + Diphosphate + L-Leucyl-tRNA (R03657, EC 6.1.1.4). Catalysed by leucyl-tRNA synthetase: leuS (ABFU82_10600).
  L-Lysine => L-Lysyl-tRNA. ATP + L-Lysine + tRNA(Lys) <=> AMP + Diphosphate + L-Lysyl-tRNA (R03658, EC 6.1.1.6). Catalysed by lysyl-tRNA synthetase, class I: lysS (ABFU82_16085); lysyl-tRNA synthetase, class II: lysX (ABFU82_17995).
  L-Methionyl-tRNA + 10-Formyltetrahydrofolate <=> Tetrahydrofolate + N-Formylmethionyl-tRNA (R03940, EC 2.1.2.9). Catalysed by methionyl-tRNA formyltransferase: fmt (ABFU82_07665).
  L-Phenylalanine => L-Phenylalanyl-tRNA(Phe). ATP + L-Phenylalanine + tRNA(Phe) <=> AMP + Diphosphate + L-Phenylalanyl-tRNA(Phe) (R03660, EC 6.1.1.20). Catalysed by phenylalanyl-tRNA synthetase alpha chain: pheS (ABFU82_05630); phenylalanyl-tRNA synthetase beta chain: pheT (ABFU82_05635).
  L-Serine => L-Seryl-tRNA(Ser). ATP + L-Serine + tRNA(Ser) <=> AMP + Diphosphate + L-Seryl-tRNA(Ser) (R03662, EC 6.1.1.11). Catalysed by seryl-tRNA synthetase: serS (ABFU82_22270).
  L-Tryptophan => L-Tryptophanyl-tRNA(Trp). ATP + L-Tryptophan + tRNA(Trp) <=> AMP + Diphosphate + L-Tryptophanyl-tRNA(Trp) (R03664, EC 6.1.1.2). Catalysed by tryptophanyl-tRNA synthetase: trpS (ABFU82_00085), trpS (ABFU82_23925).
  L-Valine => L-Valyl-tRNA(Val). ATP + L-Valine + tRNA(Val) <=> AMP + Diphosphate + L-Valyl-tRNA(Val) (R03665, EC 6.1.1.9). Catalysed by valyl-tRNA synthetase: valS (ABFU82_13120).
  L-Aspartate => L-Aspartyl-tRNA(Asp). tRNA(Asp) + L-Aspartate + ATP <=> L-Aspartyl-tRNA(Asp) + Diphosphate + AMP (R05577, EC 6.1.1.12). Catalysed by aspartyl-tRNA synthetase: aspS (ABFU82_07875).
  L-Glutamate => L-Glutamyl-tRNA(Glu). tRNA(Glu) + L-Glutamate + ATP <=> L-Glutamyl-tRNA(Glu) + Diphosphate + AMP (R05578, EC 6.1.1.17). Catalysed by glutamyl-tRNA synthetase: gltX (ABFU82_11550).
  L-Serine => L-Seryl-tRNA(Sec). ATP + L-Serine + tRNA(Sec) <=> AMP + Diphosphate + L-Seryl-tRNA(Sec) (R08218, EC 6.1.1.11). Catalysed by seryl-tRNA synthetase: serS.
  L-Seryl-tRNA(Sec) => L-Selenocysteinyl-tRNA(Sec). L-Seryl-tRNA(Sec) + Selenophosphoric acid <=> L-Selenocysteinyl-tRNA(Sec) + Orthophosphate (R08219, EC 2.9.1.1). Catalysed by L-seryl-tRNA(Ser) seleniumtransferase: selA (ABFU82_00195).

[Other genes on the map]
  ABFU82_03465: tRNA-Arg [K14219]
  ABFU82_00190: tRNA-Sec [K14238]
